even iso-branched-chain fatty acid biosynthesis in an organism or community that the file does not name
Subsystem of Bl_obeum_A2162 (cumbof/muODE), a genome-scale metabolic model of an organism or community that the file does not name. It holds 87 reactions and 9 genes.

1. 3-methyl-2-oxobutanoate:NAD+ oxidoreductase (CoA-mehtylpropanoylating), EC 1.2.1.25
   NAD + CoA + 3-Methyl-2-oxobutanoate -> CO2 + NADH + Isobutyryl-CoA  (cytosol)
   Genes: NZ_DS483518_1_229

2. 4-methyl-2-oxopentanoate:NAD+ oxidoreductase (CoA-mehtylpropanoylating), EC 1.2.1.25
   NAD + CoA + 4MOP -> CO2 + NADH + Isovaleryl-CoA  (cytosol)
   Genes: NZ_DS483518_1_229

3. (S)-3-methyl-2-oxopentanoate:NAD+ 2-oxidoreductase (CoA-methylbutanoylating), EC 1.2.1.25
   NAD + CoA + 3MOP -> CO2 + NADH + 2-Methylbutyryl-CoA  (cytosol)
   Genes: NZ_DS483518_1_229

4. Dodecanoyl-[acyl-carrier protein]:malonyl-CoA C-acyltransferase(decarboxylating, oxoacyl- and enoyl-reducing), EC 1.3.1.9
   H+ + NADH + (2E)-Dodecenoyl-[acp] -> NAD + Dodecanoyl-ACP  (cytosol)
   Genes: NZ_DS483517_1_384 or NZ_DS483518_1_172

5. dodecanoyl-[acyl-carrier-protein]:malonyl-[acyl-carrier-protein] C-acyltransferase (decarboxylating), EC 2.3.1.179, 2.3.1.41
   H+ + Dodecanoyl-ACP + Malonyl-acyl-carrierprotein- -> CO2 + 3-oxotetradecanoyl-acp + ACP  (cytosol)
   Genes: NZ_DS483517_1_383 or NZ_DS483517_1_387 or NZ_DS483517_1_388 or NZ_DS483518_1_172

6. (3R)-3-Hydroxytetradecanoyl-[acyl-carrier-protein]:NADP+ oxidoreductase, EC 1.1.1.100
   NADP + HMA <-> H+ + NADPH + 3-oxotetradecanoyl-acp  (cytosol)
   Genes: NZ_DS483517_1_323 or NZ_DS483517_1_387 or NZ_DS483518_1_172

7. Dodecanoyl-[acyl-carrier-protein] hydrolase, EC 3.1.2.21
   H2O + Dodecanoyl-ACP -> H+ + ACP + ddca  (cytosol)
   Genes: NZ_DS483515_1_88 or NZ_DS483518_1_206

8. (3R)-3-Hydroxybutanoyl-[acyl-carrier-protein] hydro-lyase, EC 4.2.1.59
   (R)-3-Hydroxybutanoyl-[acyl-carrier protein] -> H2O + But-2-enoyl-[acyl-carrier protein]  (cytosol)

9. Butyryl-[acyl-carrier protein]:malonyl-CoA C-acyltransferase(decarboxylating, oxoacyl- and enoyl-reducing), EC 1.3.1.9
   H+ + NADH + But-2-enoyl-[acyl-carrier protein] -> NAD + Butyryl-ACP  (cytosol)
   Genes: NZ_DS483517_1_384 or NZ_DS483518_1_172

10. butyryl-[acyl-carrier protein]:malonyl-[acyl-carrier-protein] C-acyltransferase (decarboxylating), EC 2.3.1.179, 2.3.1.41
   H+ + Butyryl-ACP + Malonyl-acyl-carrierprotein- -> CO2 + 3-Oxohexanoyl-[acp] + ACP  (cytosol)
   Genes: NZ_DS483517_1_383 or NZ_DS483517_1_387 or NZ_DS483517_1_388 or NZ_DS483518_1_172

11. (3R)-3-Hydroxyhexanoyl-[acyl-carrier-protein]:NADP+ oxidoreductase, EC 1.1.1.100
   NADP + D-3-Hydroxyhexanoyl-[acp] <-> H+ + NADPH + 3-Oxohexanoyl-[acp]  (cytosol)
   Genes: NZ_DS483517_1_323 or NZ_DS483517_1_387 or NZ_DS483518_1_172

12. Butyryl-[acyl-carrier protein]:malonyl-CoA C-acyltransferase(decarboxylating, oxoacyl- and enoyl-reducing and thioester-hydrolysing), EC 1.3.1.10, 1.3.1.104, 1.3.1.39
   H+ + NADPH + But-2-enoyl-[acyl-carrier protein] -> NADP + Butyryl-ACP  (cytosol)
   Genes: NZ_DS483517_1_384

13. 3-hydroxyacyl-[acyl-carrier-protein] dehydratase (n-C4:0), EC 4.2.1.59
   (R)-3-Hydroxyacyl-[acyl-carrier protein] <-> H2O + But-2-enoyl-[acyl-carrier protein]  (cytosol)

14. (3R)-3-Hydroxybutanoyl-[acyl-carrier-protein] hydro-lyase, EC 2.3.1.85, 2.3.1.86
   D-3-Hydroxyhexanoyl-[acp] <-> H2O + (2E)-Hexenoyl-[acp]  (cytosol)
   Genes: NZ_DS483517_1_387 or NZ_DS483518_1_172

15. Hexanoyl-[acyl-carrier protein]:malonyl-CoA C-acyltransferase(decarboxylating, oxoacyl- and enoyl-reducing), EC 1.3.1.9
   H+ + NADH + (2E)-Hexenoyl-[acp] -> NAD + Hexanoyl-ACP  (cytosol)
   Genes: NZ_DS483517_1_384 or NZ_DS483518_1_172

16. hexanoyl-[acyl-carrier protein]:malonyl-[acyl-carrier-protein] C-acyltransferase (decarboxylating), EC 2.3.1.179, 2.3.1.41
   H+ + Hexanoyl-ACP + Malonyl-acyl-carrierprotein- -> CO2 + 3-oxooctanoyl-acp + ACP  (cytosol)
   Genes: NZ_DS483517_1_383 or NZ_DS483517_1_387 or NZ_DS483517_1_388 or NZ_DS483518_1_172

17. (3R)-3-Hydroxyoctanoyl-[acyl-carrier-protein]:NADP+ oxidoreductase, EC 1.1.1.100
   NADP + (R)-3-Hydroxyoctanoyl-[acyl-carrier protein] <-> H+ + NADPH + 3-oxooctanoyl-acp  (cytosol)
   Genes: NZ_DS483517_1_323 or NZ_DS483517_1_387 or NZ_DS483518_1_172

18. Hexanoyl-[acyl-carrier protein]:oxoacyl- and enoyl-reducing and thioester-hydrolysing), EC 2.3.1.85, 2.3.1.86
   H+ + NADPH + (2E)-Hexenoyl-[acp] -> NADP + Hexanoyl-ACP  (cytosol)
   Genes: NZ_DS483517_1_384 or NZ_DS483518_1_172

19. (3R)-3-Hydroxypalmitoyl-[acyl-carrier-protein] hydro-lyase, EC 2.3.1.85, 2.3.1.86
   R-3-hydroxypalmitoyl-acyl-carrierprotein- <-> H2O + (2E)-Hexadecenoyl-[acp]  (cytosol)
   Genes: NZ_DS483517_1_387 or NZ_DS483518_1_172

20. Hexadecanoyl-[acyl-carrier protein]:malonyl-CoA C-acyltransferase(decarboxylating, oxoacyl- and enoyl-reducing), EC 1.3.1.9
   H+ + NADH + (2E)-Hexadecenoyl-[acp] -> NAD + hexadecanoyl-acp  (cytosol)
   Genes: NZ_DS483517_1_384 or NZ_DS483518_1_172

21. Hexadecanoyl-[acyl-carrier protein:malonyl-CoA C-acyltransferase(decarboxylating, oxoacyl- and enoyl-reducing and thioester-hydrolysing), EC 2.3.1.85, 2.3.1.86
   H+ + NADPH + (2E)-Hexadecenoyl-[acp] -> NADP + hexadecanoyl-acp  (cytosol)
   Genes: NZ_DS483517_1_384 or NZ_DS483518_1_172

22. trans hexadecenoyl-[acp] reductase, EC 1.3.1.9
   H+ + NADH + (2E)-Hexadecenoyl-[acp] -> NAD + Palmitoyl-ACP  (cytosol)
   Genes: NZ_DS483517_1_384

23. trans hexadecenoyl-[acp] reductase (NADPH, B-specific), EC 1.3.1.10, 1.3.1.104, 1.3.1.39
   H+ + NADPH + (2E)-Hexadecenoyl-[acp] <-> NADP + Palmitoyl-ACP  (cytosol)
   Genes: NZ_DS483517_1_384

24. (3R)-3-Hydroxybutanoyl-[acyl-carrier-protein] hydro-lyase, EC 2.3.1.85, 2.3.1.86
   (R)-3-Hydroxyoctanoyl-[acyl-carrier protein] -> H2O + (2E)-Octenoyl-[acp]  (cytosol)
   Genes: NZ_DS483517_1_387 or NZ_DS483518_1_172

25. Octanoyl-[acyl-carrier protein]:malonyl-CoA C-acyltransferase(decarboxylating, oxoacyl- and enoyl-reducing), EC 1.3.1.9
   H+ + NADH + (2E)-Octenoyl-[acp] -> NAD + Octanoyl-ACP  (cytosol)
   Genes: NZ_DS483517_1_384 or NZ_DS483518_1_172

26. Octanoyl-[acyl-carrier protein]:malonyl-[acyl-carrier-protein] C-acyltransferase (decarboxylating), EC 2.3.1.179, 2.3.1.41
   H+ + Octanoyl-ACP + Malonyl-acyl-carrierprotein- -> CO2 + 3-oxodecanoyl-acp + ACP  (cytosol)
   Genes: NZ_DS483517_1_383 or NZ_DS483517_1_387 or NZ_DS483517_1_388 or NZ_DS483518_1_172

27. (3R)-3-Hydroxydecanoyl-[acyl-carrier-protein]:NADP+ oxidoreductase, EC 1.1.1.100
   H+ + NADPH + 3-oxodecanoyl-acp -> NADP + (R)-3-Hydroxydecanoyl-[acyl-carrier protein]  (cytosol)
   Genes: NZ_DS483517_1_323 or NZ_DS483517_1_387 or NZ_DS483518_1_172

28. (3R)-3-Hydroxybutanoyl-[acyl-carrier-protein] hydro-lyase, EC 2.3.1.85, 2.3.1.86
   (R)-3-Hydroxydecanoyl-[acyl-carrier protein] <-> H2O + (2E)-Decenoyl-[acp]  (cytosol)
   Genes: NZ_DS483517_1_387 or NZ_DS483518_1_172

29. Decanoyl-[acyl-carrier protein]:malonyl-CoA C-acyltransferase(decarboxylating, oxoacyl- and enoyl-reducing), EC 1.3.1.9
   H+ + NADH + (2E)-Decenoyl-[acp] -> NAD + Decanoyl-ACP  (cytosol)
   Genes: NZ_DS483517_1_384 or NZ_DS483518_1_172

30. Decanoyl-[acyl-carrier protein]:malonyl-[acyl-carrier-protein] C-acyltransferase (decarboxylating), EC 2.3.1.179, 2.3.1.41
   H+ + Decanoyl-ACP + Malonyl-acyl-carrierprotein- -> CO2 + 3-oxododecanoyl-acp + ACP  (cytosol)
   Genes: NZ_DS483517_1_383 or NZ_DS483517_1_387 or NZ_DS483517_1_388 or NZ_DS483518_1_172

31. (3R)-3-Hydroxydodecanoyl-[acyl-carrier-protein]:NADP+ oxidoreductase, EC 1.1.1.100
   NADP + D-3-Hydroxydodecanoyl-[acp] <-> H+ + NADPH + 3-oxododecanoyl-acp  (cytosol)
   Genes: NZ_DS483517_1_323 or NZ_DS483517_1_387 or NZ_DS483518_1_172

32. fatty-acyl-ACP hydrolase, EC 3.1.2.14
   H2O + Decanoyl-ACP -> H+ + ACP + Decanoate  (cytosol)

33. Decanoyl-[acyl-carrier protein]:malonyl-CoA C-acyltransferase(decarboxylating, oxoacyl- and enoyl-reducing and thioester-hydrolysing), EC 2.3.1.85, 2.3.1.86
   H+ + NADPH + (2E)-Decenoyl-[acp] -> NADP + Decanoyl-ACP  (cytosol)
   Genes: NZ_DS483517_1_384 or NZ_DS483518_1_172

34. fatty-acyl-ACP hydrolase, EC 3.1.2.14
   H2O + Octanoyl-ACP -> H+ + ACP + octanoate  (cytosol)

35. Octanoyl-[acyl-carrier protein]:malonyl-CoA C-acyltransferase(decarboxylating, oxoacyl- and enoyl-reducing and thioester-hydrolysing), EC 2.3.1.85, 2.3.1.86
   H+ + NADPH + (2E)-Octenoyl-[acp] -> NADP + Octanoyl-ACP  (cytosol)
   Genes: NZ_DS483517_1_384 or NZ_DS483518_1_172

36. (3R)-3-Hydroxypalmitoyl-[acyl-carrier-protein] hydro-lyase, EC 2.3.1.85, 2.3.1.86
   HMA <-> H2O + (2E)-Tetradecenoyl-[acp]  (cytosol)
   Genes: NZ_DS483517_1_387 or NZ_DS483518_1_172

37. Tetradecanoyl-[acyl-carrier protein]:malonyl-CoA C-acyltransferase(decarboxylating, oxoacyl- and enoyl-reducing), EC 1.3.1.9
   H+ + NADH + (2E)-Tetradecenoyl-[acp] -> NAD + Myristoyl-ACP  (cytosol)
   Genes: NZ_DS483517_1_384 or NZ_DS483518_1_172

38. Tetradecanoyl-[acyl-carrier protein]:malonyl-[acyl-carrier-protein] C-acyltransferase (decarboxylating), EC 2.3.1.179, 2.3.1.41
   H+ + Myristoyl-ACP + Malonyl-acyl-carrierprotein- -> CO2 + 3-oxohexadecanoyl-acp + ACP  (cytosol)
   Genes: NZ_DS483517_1_383 or NZ_DS483517_1_387 or NZ_DS483517_1_388 or NZ_DS483518_1_172

39. (3R)-3-Hydroxypalmitoyl-[acyl-carrier-protein]:NADP+ oxidoreductase, EC 1.1.1.100
   NADP + R-3-hydroxypalmitoyl-acyl-carrierprotein- <-> H+ + NADPH + 3-oxohexadecanoyl-acp  (cytosol)
   Genes: NZ_DS483517_1_323 or NZ_DS483517_1_387 or NZ_DS483518_1_172

40. fatty-acyl-ACP hydrolase, EC 3.1.2.14
   H2O + Myristoyl-ACP -> H+ + ACP + Myristic acid  (cytosol)

41. Tetradecanoyl-[acyl-carrier protein]:malonyl-CoA C-acyltransferase(decarboxylating, oxoacyl- and enoyl-reducing and thioester-hydrolysing), EC 2.3.1.85, 2.3.1.86
   H+ + NADPH + (2E)-Tetradecenoyl-[acp] -> NADP + Myristoyl-ACP  (cytosol)
   Genes: NZ_DS483517_1_384 or NZ_DS483518_1_172

42. (3R)-3-Hydroxybutanoyl-[acyl-carrier protein]:NADP+ oxidoreductase, EC 1.1.1.100
   NADP + (R)-3-Hydroxybutanoyl-[acyl-carrier protein] <-> H+ + NADPH + Acetoacetyl-ACP  (cytosol)
   Genes: NZ_DS483517_1_323 or NZ_DS483517_1_387 or NZ_DS483518_1_172

43. Acyl-[acyl-carrier-protein]:malonyl-[acyl-carrier-protein] C-acyltransferase (decarboxylating), EC 2.3.1.179, 2.3.1.41
   H+ + Malonyl-acyl-carrierprotein- + Acetyl-ACP -> CO2 + Acetoacetyl-ACP + ACP  (cytosol)
   Genes: NZ_DS483517_1_383 or NZ_DS483517_1_387 or NZ_DS483517_1_388 or NZ_DS483518_1_172

44. Dodecanoyl-[acyl-carrier protein]: malonyl-CoA C-acyltransferase(decarboxylating, oxoacyl- and enoyl-reducing and thioester-hydrolysing), EC 2.3.1.85, 2.3.1.86
   H+ + NADPH + (2E)-Dodecenoyl-[acp] -> NADP + Dodecanoyl-ACP  (cytosol)
   Genes: NZ_DS483517_1_384 or NZ_DS483518_1_172

45. 4-methyl-3-oxo-hexanoyl-ACP:NADP+ oxidoreductase, EC 1.1.1.100
   H+ + NADPH + 4-methyl-3-oxo-hexanoyl-ACP <-> NADP + 4-methyl-3-hydroxy-hexanoyl-ACP  (cytosol)
   Genes: NZ_DS483517_1_323 or NZ_DS483517_1_387

46. 6-methyl-3-oxo-octanoyl-ACP:NADP+ oxidoreductase, EC 1.1.1.100
   H+ + NADPH + 6-methyl-3-oxo-octanoyl-ACP <-> NADP + 6-methyl-3-hydroxy-octanoyl-ACP  (cytosol)
   Genes: NZ_DS483517_1_323 or NZ_DS483517_1_387

47. 8-methyl-3-oxo-decanoyl-ACP:NADP+ oxidoreductase, EC 1.1.1.100
   H+ + NADPH + 8-methyl-3-oxo-decanoyl-ACP <-> NADP + 8-methyl-3-hydroxy-decanoyl-ACP  (cytosol)
   Genes: NZ_DS483517_1_323 or NZ_DS483517_1_387

48. 10-methyl-3-oxo-dodecanoyl-ACP:NADP+ oxidoreductase, EC 1.1.1.100
   H+ + NADPH + 10-methyl-3-oxo-dodecanoyl-ACP <-> NADP + 10-methyl-3-hydroxy-dodecanoyl-ACP  (cytosol)
   Genes: NZ_DS483517_1_323 or NZ_DS483517_1_387

49. 12-methyl-3-oxo-tetra-decanoyl-ACP:NADP+ oxidoreductase, EC 1.1.1.100
   H+ + NADPH + 12-methyl-3-oxo-tetra-decanoyl-ACP <-> NADP + 12-methyl-3-hydroxy-tetra-decanoyl-ACP  (cytosol)
   Genes: NZ_DS483517_1_323 or NZ_DS483517_1_387

50. 14-methyl-3-oxo-hexa-decanoyl-ACP:NADP+ oxidoreductase, EC 1.1.1.100
   H+ + NADPH + 14-methyl-3-oxo-hexa-decanoyl-ACP <-> NADP + 14-methyl-3-hydroxy-hexa-decanoyl-ACP  (cytosol)
   Genes: NZ_DS483517_1_323 or NZ_DS483517_1_387

51. 5-methyl-3-oxo-hexanoyl-ACP:NADP+ oxidoreductase, EC 1.1.1.100
   H+ + NADPH + 5-methyl-3-oxo-hexanoyl-ACP <-> NADP + 5-methyl-3-hydroxy-hexanoyl-ACP  (cytosol)
   Genes: NZ_DS483517_1_323 or NZ_DS483517_1_387

52. 7-methyl-3-oxo-octanoyl-ACP:NADP+ oxidoreductase, EC 1.1.1.100
   H+ + NADPH + 7-methyl-3-oxo-octanoyl-ACP <-> NADP + 7-methyl-3-hydroxy-octanoyl-ACP  (cytosol)
   Genes: NZ_DS483517_1_323 or NZ_DS483517_1_387

53. 9-methyl-3-oxo-decanoyl-ACP:NADP+ oxidoreductase, EC 1.1.1.100
   H+ + NADPH + 9-methyl-3-oxo-decanoyl-ACP <-> NADP + 9-methyl-3-hydroxy-decanoyl-ACP  (cytosol)
   Genes: NZ_DS483517_1_323 or NZ_DS483517_1_387

54. 11-methyl-3-oxo-dodecanoyl-ACP:NADP+ oxidoreductase, EC 1.1.1.100
   H+ + NADPH + 11-methyl-3-oxo-dodecanoyl-ACP <-> NADP + 11-methyl-3-hydroxy-dodecanoyl-ACP  (cytosol)
   Genes: NZ_DS483517_1_323 or NZ_DS483517_1_387

55. 13-methyl-3-oxo-tetra-decanoyl-ACP:NADP+ oxidoreductase, EC 1.1.1.100
   H+ + NADPH + 13-methyl-3-oxo-tetra-decanoyl-ACP <-> NADP + 13-methyl-3-hydroxy-tetra-decanoyl-ACP  (cytosol)
   Genes: NZ_DS483517_1_323 or NZ_DS483517_1_387

56. 15-methyl-3-oxo-hexa-decanoyl-ACP:NADP+ oxidoreductase, EC 1.1.1.100
   H+ + NADPH + 15-methyl-3-oxo-hexa-decanoyl-ACP <-> NADP + 15-methyl-3-hydroxy-hexa-decanoyl-ACP  (cytosol)
   Genes: NZ_DS483517_1_323 or NZ_DS483517_1_387

57. 4-methyl-3-oxo-pentanoyl-ACP:NADP+ oxidoreductase, EC 1.1.1.100
   H+ + NADPH + 4-methyl-3-oxo-pentanoyl-ACP <-> NADP + 4-methyl-3-hydroxy-pentanoyl-ACP  (cytosol)
   Genes: NZ_DS483517_1_323 or NZ_DS483517_1_387

58. 6-methyl-3-oxo-heptanoyl-ACP:NADP+ oxidoreductase, EC 1.1.1.100
   H+ + NADPH + 6-methyl-3-oxo-heptanoyl-ACP <-> NADP + 6-methyl-3-hydroxy-heptanoyl-ACP  (cytosol)
   Genes: NZ_DS483517_1_323 or NZ_DS483517_1_387

59. 8-methyl-3-oxo-nonanoyl-ACP:NADP+ oxidoreductase, EC 1.1.1.100
   H+ + NADPH + 8-methyl-3-oxo-nonanoyl-ACP <-> NADP + 8-methyl-3-hydroxy-nonanoyl-ACP  (cytosol)
   Genes: NZ_DS483517_1_323 or NZ_DS483517_1_387

60. 10-methyl-3-oxo-undecanoyl-ACP:NADP+ oxidoreductase, EC 1.1.1.100
   H+ + NADPH + 10-methyl-3-oxo-undecanoyl-ACP <-> NADP + 10-methyl-3-hydroxy-undecanoyl-ACP  (cytosol)
   Genes: NZ_DS483517_1_323 or NZ_DS483517_1_387

61. 12-methyl-3-oxo-tridecanoyl-ACP:NADP+ oxidoreductase, EC 1.1.1.100
   H+ + NADPH + 12-methyl-3-oxo-tridecanoyl-ACP <-> NADP + 12-methyl-3-hydroxy-tridecanoyl-ACP  (cytosol)
   Genes: NZ_DS483517_1_323 or NZ_DS483517_1_387

62. 14-methyl-3-oxo-pentadecanoyl-ACP:NADP+ oxidoreductase, EC 1.1.1.100
   H+ + NADPH + 14-methyl-3-oxo-pentadecanoyl-ACP <-> NADP + 14-methyl-3-hydroxy-pentadecanoyl-ACP  (cytosol)
   Genes: NZ_DS483517_1_323 or NZ_DS483517_1_387

63. 3-Hydroxyoctodecanoyl-ACP:NADP+ oxidoreductase, EC 1.1.1.100
   H+ + NADPH + 3-Oxooctodecanoyl-ACP <-> NADP + 3-Hydroxyoctodecanoyl-ACP  (cytosol)
   Genes: NZ_DS483517_1_323 or NZ_DS483517_1_387

64. acyl-[acyl-carrier-protein]:NAD+ oxidoreductase, EC 1.3.1.9
   H+ + NADH + trans-2,3-Dehydroacyl-[acyl-carrier protein] -> NAD + Acyl-[acyl-carrier protein]  (cytosol)
   Genes: NZ_DS483517_1_384

65. Acyl-[acyl-carrier protein]:NADP+ oxidoreductase (A-specific), EC 1.3.1.10, 1.3.1.104, 1.3.1.39
   H+ + NADPH + trans-2,3-Dehydroacyl-[acyl-carrier protein] -> NADP + Acyl-[acyl-carrier protein]  (cytosol)
   Genes: NZ_DS483517_1_384

66. (3R)-3-Hydroxypalmitoyl-[acyl-carrier protein] hydro-lyase, EC 4.2.1.59
   R-3-hydroxypalmitoyl-acyl-carrierprotein- <-> H2O + 2-Hexadecenoyl-[acyl-carrier protein]  (cytosol)

67. rxn07579, EC 1.3.1.9
   H+ + NADH + (2E)-Octadecenoyl-[acp] -> NAD + Stearoyl-[acyl-carrier protein]  (cytosol)
   Genes: NZ_DS483517_1_384

68. RXN-9548, EC 3.1.2.14
   H2O + Stearoyl-[acyl-carrier protein] -> H+ + ACP + ocdca  (cytosol)

69. 3-oxoacyl-[acyl-carrier-protein] reductase (n-C12:1), EC 1.1.1.100
   H+ + NADPH + 3-oxo-cis-dodec-5-enoyl-[acyl-carrier protein] <-> NADP + (R)-3-hydroxy-cis-dodec-5-enoyl-[acyl-carrier protein]  (cytosol)
   Genes: NZ_DS483517_1_323 or NZ_DS483517_1_387

70. 3-hydroxyacyl-[acyl-carrier-protein] dehydratase (n-C12:1), EC 4.2.1.59
   (R)-3-hydroxy-cis-dodec-5-enoyl-[acyl-carrier protein] -> H2O + trans-3-cis-5-dodecenoyl-[acyl-carrier protein]  (cytosol)

71. enoyl-[acyl-carrier-protein] reductase (NADH) (n-C12:1), EC 1.3.1.9
   H+ + NADH + trans-3-cis-5-dodecenoyl-[acyl-carrier protein] <-> NAD + cis-dodec-5-enoyl-[acyl-carrier protein]  (cytosol)
   Genes: NZ_DS483517_1_384

72. enoyl-[acyl-carrier-protein] reductase (NADPH) (n-C12:1), EC 1.3.1.10, 1.3.1.104, 1.3.1.39
   H+ + NADPH + trans-3-cis-5-dodecenoyl-[acyl-carrier protein] <-> NADP + cis-dodec-5-enoyl-[acyl-carrier protein]  (cytosol)
   Genes: NZ_DS483517_1_384

73. 3-oxoacyl-[acyl-carrier-protein] reductase (n-C14:1), EC 1.1.1.100
   H+ + NADPH + 3-oxo-cis-myristol-7-eoyl-[acyl-carrier protein] <-> NADP + (R)-3-hydroxy-cis-myristol-7-eoyl-[acyl-carrier protein]  (cytosol)
   Genes: NZ_DS483517_1_323 or NZ_DS483517_1_387

74. 3-hydroxyacyl-[acyl-carrier-protein] dehydratase (n-C14:1), EC 4.2.1.59
   (R)-3-hydroxy-cis-myristol-7-eoyl-[acyl-carrier protein] -> H2O + trans-3-cis-7-myristoleoyl-[acyl-carrier protein]  (cytosol)

75. enoyl-[acyl-carrier-protein] reductase (NADH) (n-C14:1), EC 1.3.1.9
   H+ + NADH + trans-3-cis-7-myristoleoyl-[acyl-carrier protein] <-> NAD + Tetradecenoyl-ACP  (cytosol)
   Genes: NZ_DS483517_1_384

76. enoyl-[acyl-carrier-protein] reductase (NADPH) (n-C14:1), EC 1.3.1.10, 1.3.1.104, 1.3.1.39
   H+ + NADPH + trans-3-cis-7-myristoleoyl-[acyl-carrier protein] <-> NADP + Tetradecenoyl-ACP  (cytosol)
   Genes: NZ_DS483517_1_384

77. 3-oxoacyl-[acyl-carrier-protein] reductase (n-C16:1), EC 1.1.1.100
   H+ + NADPH + 3-oxo-cis-palm-9-eoyl-[acyl-carrier protein] <-> NADP + (R)-3-hydroxy-cis-palm-9-eoyl-[acyl-carrier protein]  (cytosol)
   Genes: NZ_DS483517_1_323 or NZ_DS483517_1_387

78. 3-hydroxyacyl-[acyl-carrier-protein] dehydratase (n-C16:1), EC 4.2.1.59
   (R)-3-hydroxy-cis-palm-9-eoyl-[acyl-carrier protein] -> H2O + trans-3-cis-9-palmitoleoyl-[acyl-carrier protein]  (cytosol)

79. enoyl-[acyl-carrier-protein] reductase (NADH) (n-C16:1), EC 1.3.1.9
   H+ + NADH + trans-3-cis-9-palmitoleoyl-[acyl-carrier protein] <-> NAD + Hexadecenoyl-ACP  (cytosol)
   Genes: NZ_DS483517_1_384

80. enoyl-[acyl-carrier-protein] reductase (NADPH) (n-C16:1), EC 1.3.1.10, 1.3.1.104, 1.3.1.39
   H+ + NADPH + trans-3-cis-9-palmitoleoyl-[acyl-carrier protein] <-> NADP + Hexadecenoyl-ACP  (cytosol)
   Genes: NZ_DS483517_1_384

81. 3-oxoacyl-[acyl-carrier-protein] reductase (n-C18:0), EC 1.1.1.100
   H+ + NADPH + 3-Oxooctadecanoyl-[acyl-carrier protein] <-> NADP + R-3-Hydroxyoctadecanoyl-acyl-carrierprotein-  (cytosol)
   Genes: NZ_DS483517_1_323 or NZ_DS483517_1_387

82. 3-hydroxyacyl-[acyl-carrier-protein] dehydratase (n-C18:0), EC 4.2.1.59
   R-3-Hydroxyoctadecanoyl-acyl-carrierprotein- -> H2O + trans-octadec-2-enoyl-[acyl-carrier protein]  (cytosol)

83. 3-oxoacyl-[acyl-carrier-protein] reductase (n-C18:1), EC 1.1.1.100
   H+ + NADPH + 3-oxo-cis-vacc-11-enoyl-[acyl-carrier protein] <-> NADP + (R)-3-hydroxy-cis-vacc-11-enoyl-[acyl-carrier protein]  (cytosol)
   Genes: NZ_DS483517_1_323 or NZ_DS483517_1_387

84. 3-hydroxyacyl-[acyl-carrier-protein] dehydratase (n-C18:1), EC 4.2.1.59
   (R)-3-hydroxy-cis-vacc-11-enoyl-[acyl-carrier protein] -> H2O + trans-3-cis-11-vacceoyl-[acyl-carrier protein]  (cytosol)

85. enoyl-[acyl-carrier-protein] reductase (NADH) (n-C18:1), EC 1.3.1.9
   H+ + NADH + trans-3-cis-11-vacceoyl-[acyl-carrier protein] <-> NAD + Octadecenoyl-ACP  (cytosol)
   Genes: NZ_DS483517_1_384

86. enoyl-[acyl-carrier-protein] reductase (NADPH) (n-C18:1), EC 1.3.1.10, 1.3.1.104, 1.3.1.39
   H+ + NADPH + trans-3-cis-11-vacceoyl-[acyl-carrier protein] <-> NADP + Octadecenoyl-ACP  (cytosol)
   Genes: NZ_DS483517_1_384

87. fatty-acyl-ACP hydrolase, EC 3.1.2.14
   H2O + Octadecanoyl-ACP -> H+ + ACP + ocdca  (cytosol)

Genes: NZ_DS483518_1_229, NZ_DS483517_1_384, NZ_DS483518_1_172, NZ_DS483517_1_387, NZ_DS483517_1_323, NZ_DS483517_1_383, NZ_DS483517_1_388, NZ_DS483515_1_88, NZ_DS483518_1_206